Folate metabolism in Homo sapiens
Subsystem of blankName (saracardoso/Metabolic_Models), a genome-scale metabolic model of Homo sapiens. It holds 62 reactions and 18 genes.

1. MAR03925, EC 1.5.1.34
   dihydrobiopterin + H+ + NADH ⇌ NAD+ + tetrahydrobiopterin  (cytosol)
   Genes: QDPR
   Evidence: PMID 7317032

2. MAR04654, EC 1.5.1.3
   folate + NADH ⇌ dihydrofolate + NAD+  (cytosol)
   Genes: DHFR2 or DHFR
   Evidence: PMID 15153070, 1631094, 6882460

3. MAR04332, EC 1.5.1.3
   dihydrofolate + H+ + NADH ⇌ NAD+ + THF  (cytosol)
   Genes: DHFR2 or DHFR
   Evidence: PMID 15153070, 1631094, 6882460

4. MAR03972
   formaldehyde + THF → 5,10-methylene-THF + H2O  (cytosol) Closed in the default model.

5. MAR04442, EC 1.5.1.5
   5,10-methenyl-THF + NADPH ⇌ 5,10-methylene-THF + NADP+  (cytosol)
   Genes: MTHFD1
   Evidence: PMID 12937168, 14597174, 15033905, 16171773, 23838, 3053686, 8218174

6. MAR04446, EC 1.5.1.20
   5,10-methylene-THF + 2 H+ + NADPH → 5-methyl-THF + NADP+  (cytosol)
   Genes: MTHFR
   Evidence: PMID 7920641

7. MAR04448, EC 1.5.1.20
   5,10-methylene-THF + 2 H+ + NADH → 5-methyl-THF + NAD+  (cytosol)
   Genes: MTHFR
   Evidence: PMID 1119805, 2383427

8. MAR08144, EC 1.5.1.5
   5,10-methenyl-THF + NADH ⇌ 5,10-methylene-THF + NAD+  (cytosol)
   Genes: MTHFD1

9. MAR04333, EC 1.5.1.3
   dihydrofolate + H+ + NADPH ⇌ NADP+ + THF  (cytosol)
   Genes: DHFR2 or DHFR
   Evidence: PMID 15153070, 16171773, 1631094, 6882460, 962851

10. MAR04338, EC 3.5.4.9, 6.3.4.3
   ATP + formate + THF → 10-formyl-THF + ADP + Pi  (cytosol)
   Genes: MTHFD1
   Evidence: PMID 12024029, 16171773, 3053686

11. MAR04336, EC 1.5.1.6
   10-formyl-THF + H2O + NADP+ → CO2 + H+ + NADPH + THF  (cytosol)
   Genes: ALDH1L2 or ALDH1L1
   Evidence: PMID 10204077, 12065246, 2733692, 3196754 Closed in the default model.

12. MAR08108, EC 6.3.2.17
   4 ATP + 4 glutamate + THF → 4 ADP + 4 H+ + pentaglutamyl-folate(THF) + 4 Pi  (cytosol)
   Genes: FPGS Closed in the default model.

13. MAR08109, EC 6.3.2.17
   ATP + glutamate + pentaglutamyl-folate(THF) → ADP + H+ + hexaglutamyl-folate(THF) + Pi  (cytosol)
   Genes: FPGS Closed in the default model.

14. MAR08110, EC 6.3.2.17
   ATP + glutamate + hexaglutamyl-folate(THF) → ADP + H+ + heptaglutamyl-folate(THF) + Pi  (cytosol)
   Genes: FPGS Closed in the default model.

15. MAR04503, EC 3.5.4.9
   10-formyl-THF + H+ ⇌ 5,10-methenyl-THF + H2O  (cytosol)
   Genes: MTHFD1
   Evidence: PMID 12937168, 16171773, 3053686

16. MAR03929, EC 4.3.1.4
   5,10-methenyl-THF + NH3 → 5-formiminotetrahydrofolate + H+  (cytosol)
   Genes: FTCD
   Evidence: PMID 10673422, 10773664, 14697341, 15272307, 7050870 Closed in the default model.

17. MAR07908, EC 6.3.2.17
   10-formyl-THF + 4 ATP + 4 glutamate → 10-formyl-THF-glu(5) + 4 ADP + 4 H+ + 4 Pi  (cytosol)
   Genes: FPGS Closed in the default model.

18. MAR07910, EC 6.3.2.17
   10-formyl-THF-glu(5) + ATP + glutamate → 10-formyl-THF-glu(6) + ADP + H+ + Pi  (cytosol)
   Genes: FPGS Closed in the default model.

19. MAR07912, EC 6.3.2.17
   10-formyl-THF-glu(6) + ATP + glutamate → 10-formyl-THF-glu(7) + ADP + H+ + Pi  (cytosol)
   Genes: FPGS Closed in the default model.

20. MAR04655, EC 1.5.1.3
   folate + NADPH ⇌ dihydrofolate + NADP+  (cytosol)
   Genes: DHFR2 or DHFR
   Evidence: PMID 15153070, 16171773, 1631094, 4396284, 6882460, 962851

21. MAR08105, EC 6.3.2.17
   4 ATP + dihydrofolate + 4 glutamate → 4 ADP + 4 H+ + pentaglutamyl-folate(DHF) + 4 Pi  (cytosol)
   Genes: FPGS Closed in the default model.

22. MAR08106, EC 6.3.2.17
   ATP + glutamate + pentaglutamyl-folate(DHF) → ADP + H+ + hexaglutamyl-folate(DHF) + Pi  (cytosol)
   Genes: FPGS Closed in the default model.

23. MAR08107, EC 6.3.2.17
   ATP + glutamate + hexaglutamyl-folate(DHF) → ADP + H+ + heptaglutamyl-folate(DHF) + Pi  (cytosol)
   Genes: FPGS Closed in the default model.

24. MAR04656, EC 1.5.1.3
   folate + NADPH → dihydrofolate + NADP+  (mitochondria)
   Genes: DHFR2 or DHFR
   Evidence: PMID 15153070, 16171773, 1631094, 4396284, 6882460, 962851

25. MAR04335, EC 1.5.1.3
   dihydrofolate + H+ + NADPH ⇌ NADP+ + THF  (mitochondria)
   Genes: DHFR2 or DHFR
   Evidence: PMID 15153070, 16171773, 1631094, 6882460, 962851

26. MAR03923, EC 1.8.1.4, 2.1.2.10
   glycine + NAD+ + THF → 5,10-methylene-THF + CO2 + H+ + NADH + NH3  (mitochondria)
   Genes: DLD and GCSH and AMT and GLDC
   Evidence: PMID 7916605 Closed in the default model.

27. MAR04440, EC 1.5.1.15
   5,10-methenyl-THF + NADH ⇌ 5,10-methylene-THF + NAD+  (mitochondria)
   Genes: MTHFD2 or MTHFD2L
   Evidence: PMID 12024029, 1392622, 16171773, 3258307, 8218174

28. MAR04444, EC 1.5.1.5
   5,10-methenyl-THF + NADPH ⇌ 5,10-methylene-THF + NADP+  (mitochondria)
   Genes: MTHFD2 or MTHFD1 or MTHFD1L
   Evidence: PMID 12937168, 14597174, 15033905, 16171773, 23838, 3053686, 8218174

29. MAR04340, EC 3.5.4.9, 6.3.4.3
   ATP + formate + THF → 10-formyl-THF + ADP + Pi  (mitochondria)
   Genes: MTHFD2 or MTHFD1L or MTHFD2L
   Evidence: PMID 12024029, 16171773, 3053686 Closed in the default model.

30. MAR04505, EC 3.5.4.9
   10-formyl-THF + H+ → 5,10-methenyl-THF + H2O  (mitochondria)
   Genes: MTHFD2 or MTHFD1L or MTHFD2L
   Evidence: PMID 12937168, 16171773, 3053686 Closed in the default model.

31. MAR04665, EC 2.1.2.10
   5,10-methenyl-THF + H2O → 5-formyl-THF + H+  (mitochondria)
   Genes: DLD and GCSH and AMT and GLDC
   Evidence: PMID 7916605 Closed in the default model.

32. MAR04666, EC 6.3.3.2
   5-formyl-THF + ATP → 5,10-methenyl-THF + ADP + Pi  (mitochondria)
   Genes: MTHFS
   Evidence: PMID 12207015, 12764149, 8522195 Closed in the default model.

33. MAR07909, EC 6.3.2.17
   10-formyl-THF + 4 ATP + 4 glutamate → 10-formyl-THF-glu(5) + 4 ADP + 4 H+ + 4 Pi  (mitochondria)
   Genes: FPGS Closed in the default model.

34. MAR07911, EC 6.3.2.17
   10-formyl-THF-glu(5) + ATP + glutamate → 10-formyl-THF-glu(6) + ADP + H+ + Pi  (mitochondria)
   Genes: FPGS Closed in the default model.

35. MAR07913, EC 6.3.2.17
   10-formyl-THF-glu(6) + ATP + glutamate → 10-formyl-THF-glu(7) + ADP + H+ + Pi  (mitochondria)
   Genes: FPGS Closed in the default model.

36. MAR08115, EC 6.3.2.17
   4 ATP + 4 glutamate + THF → 4 ADP + 4 H+ + pentaglutamyl-folate(THF) + 4 Pi  (mitochondria)
   Genes: FPGS Closed in the default model.

37. MAR08116, EC 6.3.2.17
   ATP + glutamate + pentaglutamyl-folate(THF) → ADP + H+ + hexaglutamyl-folate(THF) + Pi  (mitochondria)
   Genes: FPGS Closed in the default model.

38. MAR08117, EC 6.3.2.17
   ATP + glutamate + hexaglutamyl-folate(THF) → ADP + H+ + heptaglutamyl-folate(THF) + Pi  (mitochondria)
   Genes: FPGS Closed in the default model.

39. MAR08112, EC 6.3.2.17
   4 ATP + dihydrofolate + 4 glutamate → 4 ADP + 4 H+ + pentaglutamyl-folate(DHF) + 4 Pi  (mitochondria)
   Genes: FPGS Closed in the default model.

40. MAR08113, EC 6.3.2.17
   ATP + glutamate + pentaglutamyl-folate(DHF) → ADP + H+ + hexaglutamyl-folate(DHF) + Pi  (mitochondria)
   Genes: FPGS Closed in the default model.

41. MAR08114, EC 6.3.2.17
   ATP + glutamate + hexaglutamyl-folate(DHF) → ADP + H+ + heptaglutamyl-folate(DHF) + Pi  (mitochondria)
   Genes: FPGS Closed in the default model.

42. MAR09726, EC 2.1.2.5
   5-formyl-THF + glutamate → H+ + THF + N-formyl-L-glutamate  (cytosol)
   Genes: FTCD Closed in the default model.

43. MAR07922, EC 3.4.19.9
   10-formyl-THF-glu(7) + H2O → 10-formyl-THF-glu(6) + glutamate  (extracellular)
   Genes: GGH Closed in the default model.

44. MAR07921, EC 3.4.19.9
   10-formyl-THF-glu(6) + H2O → 10-formyl-THF-glu(5) + glutamate  (extracellular)
   Genes: GGH Closed in the default model.

45. MAR07920, EC 3.4.19.9
   10-formyl-THF-glu(5) + 4 H2O → 10-formyl-THF + 4 glutamate  (extracellular)
   Genes: GGH Closed in the default model.

46. MAR07925, EC 3.4.19.9
   10-formyl-THF-glu(7) + H2O → 10-formyl-THF-glu(6) + glutamate  (lysosome)
   Genes: GGH Closed in the default model.

47. MAR07919, EC 3.4.19.9
   10-formyl-THF-glu(6) + H2O → 10-formyl-THF-glu(5) + glutamate  (lysosome)
   Genes: GGH Closed in the default model.

48. MAR07916, EC 3.4.19.9
   10-formyl-THF-glu(5) + 4 H2O → 10-formyl-THF + 4 glutamate  (lysosome)
   Genes: GGH Closed in the default model.

49. MAR08139, EC 3.4.19.9
   H2O + heptaglutamyl-folate(DHF) → glutamate + hexaglutamyl-folate(DHF)  (extracellular)
   Genes: GGH

50. MAR08135, EC 3.4.19.9
   H2O + hexaglutamyl-folate(DHF) → glutamate + pentaglutamyl-folate(DHF)  (extracellular)
   Genes: GGH Closed in the default model.

51. MAR08129, EC 3.4.19.9
   4 H2O + pentaglutamyl-folate(DHF) → dihydrofolate + 4 glutamate  (extracellular)
   Genes: GGH

52. MAR08140, EC 3.4.19.9
   H2O + heptaglutamyl-folate(DHF) → glutamate + hexaglutamyl-folate(DHF)  (lysosome)
   Genes: GGH Closed in the default model.

53. MAR08136, EC 3.4.19.9
   H2O + hexaglutamyl-folate(DHF) → glutamate + pentaglutamyl-folate(DHF)  (lysosome)
   Genes: GGH Closed in the default model.

54. MAR08130, EC 3.4.19.9
   4 H2O + pentaglutamyl-folate(DHF) → dihydrofolate + 4 glutamate  (lysosome)
   Genes: GGH Closed in the default model.

55. MAR08141, EC 3.4.19.9
   H2O + heptaglutamyl-folate(THF) → glutamate + hexaglutamyl-folate(THF)  (extracellular)
   Genes: GGH Closed in the default model.

56. MAR08137, EC 3.4.19.9
   H2O + hexaglutamyl-folate(THF) → glutamate + pentaglutamyl-folate(THF)  (extracellular)
   Genes: GGH Closed in the default model.

57. MAR08132, EC 3.4.19.9
   4 H2O + pentaglutamyl-folate(THF) → 4 glutamate + THF  (extracellular)
   Genes: GGH

58. MAR08142, EC 3.4.19.9
   H2O + heptaglutamyl-folate(THF) → glutamate + hexaglutamyl-folate(THF)  (lysosome)
   Genes: GGH Closed in the default model.

59. MAR08138, EC 3.4.19.9
   H2O + hexaglutamyl-folate(THF) → glutamate + pentaglutamyl-folate(THF)  (lysosome)
   Genes: GGH Closed in the default model.

60. MAR08133, EC 3.4.19.9
   4 H2O + pentaglutamyl-folate(THF) → 4 glutamate + THF  (lysosome)
   Genes: GGH Closed in the default model.

61. MAR08143, EC 6.3.3.2
   5-formyl-THF + ATP → 5,10-methenyl-THF + ADP + Pi  (cytosol)
   Genes: MTHFS

62. MAR08758, EC 1.5.1.6
   formate + NAD+ → CO2 + NADH  (cytosol)
   Genes: ALDH1L2 or ALDH1L1 Closed in the default model.

Genes: DLD, GCSH, AMT, GLDC, QDPR, FTCD, DHFR2, DHFR, ALDH1L2, ALDH1L1, MTHFD1, MTHFD2, MTHFD1L, MTHFD2L, MTHFR, MTHFS, FPGS, GGH